KBase model GCF_000165485.1: Glyoxylate and dicarboxylate metabolism
Organism: Allostigmatella aurantiaca DW4/3-1
9 reactions and 23 genes.
The model file names no subsystems; reactions are grouped by the subsystem or pathway that their identifiers have in BiGG, VMH, KEGG or MetaCyc, so a group may be only a fragment of its pathway.

reaction | equation | compartment | EC | gene rule | PMID
(3R)-3-Hydroxybutanoyl-CoA hydro-lyase | (R)-3-Hydroxybutanoyl-CoA <-> H2O + Crotonyl-CoA | cytosol | 4.2.1.55 | STAUR_RS21395 | -
isocitrate glyoxylate-lyase (succinate-forming) | Isocitrate <-> Succinate + Glyoxalate | cytosol | 4.1.3.1 | STAUR_RS35415 | -
aldehyde dehydrogenase (glyoxylate, NAD) | H2O + NAD + Glyoxalate <-> NADH + 2 H+ + Oxalate | cytosol | - | STAUR_RS07795 and STAUR_RS10610 and STAUR_RS05365 and STAUR_RS38190 and STAUR_RS38195 | -
hydrogen-peroxide:hydrogen-peroxide oxidoreductase | 2 H2O2 -> 2 H2O + O2 | cytosol | 1.11.1.21, 1.11.1.6 | STAUR_RS38775 and STAUR_RS19550 and STAUR_RS23395 and STAUR_RS20575 and STAUR_RS21950 and STAUR_RS02095 | -
10-Formyltetrahydrofolate amidohydrolase | H2O + 10-Formyltetrahydrofolate -> Formate + H+ + Tetrahydrofolate | cytosol | 3.5.1.10 | STAUR_RS10835 | -
Formate:NAD+ oxidoreductase | NAD + Formate -> NADH + CO2 | cytosol | 1.17.1.9, 1.2.1.2 | STAUR_RS23245 or (STAUR_RS01460 and STAUR_RS01455 and STAUR_RS01470) | -
2-Phosphoglycolate phosphohydrolase | H2O + 2-Phosphoglycolate -> Phosphate + Glycolate | cytosol | 3.1.3.18 | STAUR_RS37110 and STAUR_RS01875 and STAUR_RS05830 and STAUR_RS04910 | -
Glycolate:oxygen 2-oxidoreductase | O2 + Glycolate -> H2O2 + Glyoxalate | cytosol | 1.1.3.15 | STAUR_RS38835 | -
glycolaldehyde:NAD+ oxidoreductase | H2O + NAD + Glycolaldehyde -> NADH + 2 H+ + Glycolate | cytosol | 1.2.1.21 | - | -

Genes: STAUR_RS21395, STAUR_RS35415, STAUR_RS07795, STAUR_RS10610, STAUR_RS05365, STAUR_RS38190, STAUR_RS38195, STAUR_RS38775, STAUR_RS19550, STAUR_RS23395, STAUR_RS20575, STAUR_RS21950, STAUR_RS02095, STAUR_RS38835, STAUR_RS10835, STAUR_RS23245, STAUR_RS01460, STAUR_RS01455, STAUR_RS01470, STAUR_RS37110, STAUR_RS01875, STAUR_RS05830, STAUR_RS04910